One subsystem of Path2Models BMID000000140612, a genome-scale metabolic model of Rhodobacter sphaeroides (strain ATCC 17023 / 2.4.1 / NCIB 8253 / DSM 158): 17 reactions and 22 genes.
The model assigns no subsystems; reactions are grouped by the KEGG pathway of their KEGG reaction, so a group may be only a fragment of its pathway. Arrows are two-way because the pipeline did not curate directions.

1. alpha-D-Glucose 1-phosphate 1,6-phosphomutase, EC 5.4.2.10, 5.4.2.2, 5.4.2.5, 5.4.2.6, 5.4.2.8
   alpha-D-glucose 6-phosphate(2-) <=> alpha-D-glucose 1-phosphate(2-)  (intracellular)
   Genes: RSP_2883 or MetaCyc_GJAS_1511_MONOMER

2. UTP:alpha-D-glucose-1-phosphate uridylyltransferase, EC 2.7.7.9
   H(+) + diphosphate(3-) + UDP-D-glucose(2-) <=> H(+) + UTP (3-) + alpha-D-glucose 1-phosphate(2-)  (intracellular)
   Genes: RSP_1159 or RSP_2565 or MetaCyc_GJAS_1183_MONOMER or MetaCyc_GJAS_2840_MONOMER

3. UDP-glucose:alpha-D-galactose-1-phosphate uridylyltransferase, EC 2.7.7.12
   alpha-D-galactose 1-phosphate(2-) + UDP-D-glucose(2-) <=> alpha-D-glucose 1-phosphate(2-) + UDP-alpha-D-galactose  (intracellular)

4. UDP-glucose 4-epimerase, EC 5.1.3.2
   UDP-D-glucose(2-) <=> UDP-alpha-D-galactose  (intracellular)
   Genes: RSP_0159 or RSP_0520 or RSP_0652 or RSP_3989 or MetaCyc_GJAS_1811_MONOMER or MetaCyc_GJAS_2316_MONOMER or MetaCyc_GJAS_4010_MONOMER

5. UDP-D-galactopyranose furanomutase, EC 5.4.99.9
   UDP-alpha-D-galactose <=> UDP-alpha-D-galactofuranose  (intracellular)

6. UTP:D-Tagatose 6-phosphate 1-phosphotransferase, EC 2.7.1.11
   2 H(+) + D-tagatose 1,6-bisphosphate + UDP <=> UTP (3-) + D-tagatofuranose 6-phosphate(2-)  (intracellular)
   Genes: RSP_2334

7. ATP:D-tagatose-6-phosphate 1-phosphotransferase, EC 2.7.1.11, 2.7.1.144, 2.7.1.145, 2.7.1.56
   H(+) + D-tagatose 1,6-bisphosphate + ADP <=> ATP + D-tagatofuranose 6-phosphate(2-)  (intracellular)
   Genes: RSP_2334

8. CTP:D-Tagatose 6-phosphate 1-phosphotransferase, EC 2.7.1.11
   2 H(+) + D-tagatose 1,6-bisphosphate + CDP <=> CTP(3-) + D-tagatofuranose 6-phosphate(2-)  (intracellular)
   Genes: RSP_2334

9. ITP:D-Tagatose 6-phosphate 1-phosphotransferase, EC 2.7.1.11
   2 H(+) + D-tagatose 1,6-bisphosphate + IDP <=> ITP(3-) + D-tagatofuranose 6-phosphate(2-)  (intracellular)
   Genes: RSP_2334

10. ATP:alpha-D-glucose 6-phosphotransferase, EC 2.7.1.1, 2.7.1.2
   H(+) + alpha-D-glucose 6-phosphate(2-) + ADP <=> ATP + alpha-D-glucose  (intracellular)
   Genes: RSP_2875

11. alpha-D-Glucose 6-phosphate phosphohydrolase, EC 3.1.3.9
   H2O + alpha-D-glucose 6-phosphate(2-) <=> phosphate + alpha-D-glucose  (intracellular)
   Genes: RSP_2875

12. sucrose glucohydrolase, EC 3.2.1.10, 3.2.1.20, 3.2.1.26, 3.2.1.48
   sucrose + H2O <=> beta-D-fructofuranose + D-glucopyranose  (intracellular)
   Genes: RSP_1370

13. D-tagatose 1,6-bisphosphate D-glyceraldehyde-3-phosphate-lyase (glycerone-phosphate-forming), EC 4.1.2.40
   D-tagatose 1,6-bisphosphate <=> D-glyceraldehyde 3-phosphate + glycerone phosphate  (intracellular)
   Genes: MetaCyc_GJAS_3969_MONOMER

14. 2-dehydro-3-deoxy-D-galactonate-6-phosphate D-glyceraldehyde-3-phosphate-lyase (pyruvate-forming), EC 4.1.2.21
   pyruvate + D-glyceraldehyde 3-phosphate <=> 6-phosphonato-2-dehydro-3-deoxy-D-galactate(3-)  (intracellular)
   Genes: RSP_3301 or MetaCyc_GJAS_3430_MONOMER

15. ATP:2-dehydro-3-deoxy-galactonokinase, EC 2.7.1.58
   H(+) + ADP + 6-phosphonato-2-dehydro-3-deoxy-D-galactate(3-) <=> 2-dehydro-3-deoxy-D-galactonate + ATP  (intracellular)
   Genes: RSP_1371 or MetaCyc_GJAS_3051_MONOMER

16. D-Galactonate hydro-lyase, EC 4.2.1.6
   D-galactonate <=> 2-dehydro-3-deoxy-D-galactonate + H2O  (intracellular)

17. N-acetyl-D-galactosamine 6-phosphate amidohydrolase, EC 3.5.1.25
   H2O + N-acetyl-D-galactosamine 6-phosphate <=> acetate + D-galactosamine 6-phosphate  (intracellular)
   Genes: MetaCyc_GJAS_2979_MONOMER

Subsystem: Galactose metabolism